One subsystem of Path2Models BMID000000140470, a genome-scale metabolic model of Shewanella loihica (strain ATCC BAA-1088 / PV-4): 3 reactions and 3 genes.
The model assigns no subsystems; reactions are grouped by the KEGG pathway of their KEGG reaction, so a group may be only a fragment of its pathway. Arrows are two-way because the pipeline did not curate directions.

reaction | equation | compartment | EC | gene rule | PMID
retinol:NAD+ oxidoreductase | H(+) + NADH(2-) + retinal <-> all-trans-retinol + NAD(+) | intracellular | 1.1.1.1, 1.1.1.105 | Shew_1540 | -
retinol: NADP+ oxidoreductase | H(+) + retinal + NADPH <-> all-trans-retinol + NADP(+) | intracellular | 1.1.1.-, 1.1.1.105, 1.1.1.300 | Shew_1540 | -
retinyl-palmitate palmitohydrolase | H2O + all-trans-retinyl palmitate <-> H(+) + palmitate + all-trans-retinol | intracellular | 3.1.1.-, 3.1.1.1, 3.1.1.13, 3.1.1.21, 3.1.1.3, 3.1.1.64 | MetaCyc_GHQJ_1597_MONOMER or MetaCyc_GHQJ_2216_MONOMER | -

Genes: Shew_1540, MetaCyc_GHQJ_1597_MONOMER, MetaCyc_GHQJ_2216_MONOMER

Subsystem: Retinol metabolism